EMBL GEMs Clostridium formicaceticum ATCC 27076: Membrane Metabolism
Organism: Clostridium formicaceticum ATCC 27076
9 reactions and 3 genes.
The model file names no subsystems; reactions are grouped by the subsystem or pathway that their identifiers have in BiGG, VMH, KEGG or MetaCyc, so a group may be only a fragment of its pathway.

- 3 H+ + (S)-Methylmalonyl-CoA + 2 Nicotinamide adenine dinucleotide phosphate - reduced + Arachidic acid => CO2 + Coenzyme A + H2O + 2 Nicotinamide adenine dinucleotide phosphate + Methyl behenic acid in the cytosol. FASm220, encoded by WP_081561943.1.
- 3 H+ + (S)-Methylmalonyl-CoA + 2 Nicotinamide adenine dinucleotide phosphate - reduced + Methyl behenic acid => CO2 + Coenzyme A + H2O + 2 Nicotinamide adenine dinucleotide phosphate + Dimethyl lignoceric acid in the cytosol. FASm240, encoded by WP_081561943.1.
- 3 H+ + (S)-Methylmalonyl-CoA + 2 Nicotinamide adenine dinucleotide phosphate - reduced + Dimethyl lignoceric acid => CO2 + Coenzyme A + H2O + 2 Nicotinamide adenine dinucleotide phosphate + Tri-methyl hexacosanoate in the cytosol. FASm260, encoded by WP_081561943.1.
- 3 H+ + (S)-Methylmalonyl-CoA + 2 Nicotinamide adenine dinucleotide phosphate - reduced + Tri-methyl hexacosanoate => CO2 + Coenzyme A + H2O + 2 Nicotinamide adenine dinucleotide phosphate + Tetra-methyl octacosanoate in the cytosol. FASm280, encoded by WP_081561943.1.
- 2 H+ + 2 Tetra-methyl octacosanoate + Phthiocerol A => 2 H2O + Phthiocerol dimycocerosate A (Mtb) in the cytosol. PDIMAS, no gene assigned.
- 14 H+ + 2 Malonyl-CoA + 2 (S)-Methylmalonyl-CoA + 10 Nicotinamide adenine dinucleotide phosphate - reduced + Eicosanoyl-ACP (n-C20:0) => 2 CO2 + 4 Coenzyme A + 5 H2O + 10 Nicotinamide adenine dinucleotide phosphate + Phthiocerol precursor bound ACP in the cytosol. PREPTHS, encoded by WP_070967484.1 and WP_081561943.1 and WP_081561946.1.
- H2O + Phthiocerol precursor bound ACP => Acyl carrier protein + H+ + Phthiocerol precursor in the cytosol. PREPHACPH, no gene assigned.
- H+ + Phthiocerol precursor => CO2 + Phthiodolone in the cytosol. PHTHDLS, no gene assigned.
- S-Adenosyl-L-methionine + Nicotinamide adenine dinucleotide phosphate - reduced + Phthiodolone => S-Adenosyl-L-homocysteine + Nicotinamide adenine dinucleotide phosphate + Phthiocerol A in the cytosol. PHTHS, no gene assigned.

Genes: WP_081561943.1, WP_070967484.1, WP_081561946.1